TYROSINE METABOLISM in an organism or community that the file does not name
Subsystem of reduced_model_S10 (LewisLabUCSD/iCHO3K), a genome-scale metabolic model of an organism or community that the file does not name. It holds 37 reactions and 42 genes.

- H+ + NADH + 3,4-dihydroxymandelaldehyde ⇌ NAD+ + 3,4-dihydroxyphenylethyleneglycol in the cytosol. 3,4-Dihydroxyphenylethyleneglycol:NAD+ oxidoreductase (EC 1.1.1.1), encoded by LOC100760081 or LOC100767633 or Adh5 or LOC100759594 or LOC100767061 or Adh7.
- h2o + NADP+ + 3,4-dihydroxymandelaldehyde ⇌ 2 H+ + NADPH + 3,4-dihydroxymandelate in the cytosol. 3,4-Dihydroxymandelaldehyde:NADP+ oxidoreductase (EC 1.2.1.5), encoded by Aldh3b2 or LOC100755596 or LOC100756470 or LOC100757371.
- H+ + 3,4-dihydroxy-l-phenylalanine; L-Dopa → co2 + dopaminium(1+) in the cytosol. 3-Hydroxy-L-tyrosine carboxy-lyase (EC 4.1.1.28), encoded by Ddc.
- h2o + o2 + dopaminium(1+) → ammonium + hydrogen peroxide + 3,4-dihydroxyphenylacetaldehyde in the cytosol. 4-(2-Aminoethyl)-1,2-benzenediol:oxygen oxidoreductase(deaminating)(flavin-containing) (EC 1.4.3.21, 1.4.3.4, 1.4.9.2), encoded by Aoc3 or LOC100771382 or Aoc2 or Maob or LOC100760815.
- h2o + NAD+ + 3,4-dihydroxyphenylacetaldehyde → 2 H+ + NADH + 3-4-dihydroxyphenylacetate in the cytosol. 3,4-Dihydroxyphenylacetaldehyde:NAD+ oxidoreductase, encoded by Aldh1a3 or Aldh3b2 or LOC100756470 or LOC100757371 or LOC100755596.
- s-adenosyl-l-methionine + 3-4-dihydroxyphenylacetate → H+ + s-adenosyl-l-homocysteine + homovanillate in the cytosol. 3,4-Dihydroxyphenylacetate:amet O-methyltransferase (EC 2.1.1.6), encoded by Comt.
- h2o + NAD+ + 3-methoxy-4-hydroxyphenylacetaldehyde ⇌ 2 H+ + NADH + homovanillate in the cytosol. 3-Methoxy-4-hydroxyphenylacetaldehyde:NAD+ oxidoreductase (EC 1.2.1.5), encoded by Aldh1a3 or Aldh3b2 or LOC100756470 or LOC100757371 or LOC100755596.
- H+ + NADPH + 3,4-dihydroxyphenylacetaldehyde → NADP+ + 3,4-dihydroxyphenylethanol in the cytosol. 3, 4-Dihydroxyphenylethanol:NADP+ Reductase, encoded by Akr1a1.
- H+ + o2 + dopaminium(1+) + l-ascorbate → h2o + norepinephrine + dehydroascorbate in the cytosol. dopamine beta-monooxygenase (EC 1.14.17.1), encoded by Moxd1 or Dbh.
- s-adenosyl-l-methionine + norepinephrine → H+ + s-adenosyl-l-homocysteine + adrenaline in the cytosol. noradrenaline N-methyltransferase (EC 2.1.1.28), encoded by Pnmt.
- s-adenosyl-l-methionine + adrenaline → H+ + s-adenosyl-l-homocysteine + metanephrine in the cytosol. S-Adenosyl-L-methionine:catechol O-methyltransferase (EC 2.1.1.6), encoded by Comtd1.
- s-adenosyl-l-methionine + norepinephrine → H+ + s-adenosyl-l-homocysteine + l-normetanephrine in the cytosol. S-Adenosyl-L-methionine:catechol O-methyltransferase (EC 2.1.1.6), encoded by Comt or Comtd1.
- h2o + o2 + l-normetanephrine → ammonium + hydrogen peroxide + 3-methoxy-4-hydroxyphenylglycolaldehyde in the cytosol. monoamine oxidase (L-Normetanephrine) (EC 1.4.3.4), encoded by LOC100760815 or Maob.
- h2o + NAD+ + 3-methoxy-4-hydroxyphenylglycolaldehyde → 2 H+ + NADH + 3-methoxy-4-hydroxymandelate in the cytosol. 3-Methoxy-4-hydroxyphenylglycolaldehyde:NAD+ oxidoreductase (EC 1.2.1.5), encoded by Aldh1a3 or Aldh3b2 or LOC100756470 or LOC100757371 or LOC100755596.
- s-adenosyl-l-methionine + dopaminium(1+) → H+ + s-adenosyl-l-homocysteine + 3-methoxytyramine in the cytosol. Dopamine:amet O-methyltransferase (EC 2.1.1.6), encoded by Comt.
- h2o + o2 + 3-methoxytyramine → ammonium + hydrogen peroxide + 3-methoxy-4-hydroxyphenylacetaldehyde in the cytosol. 3-Methoxytyramine:oxygen oxidoreductase (deaminating) (EC 1.4.3.4), encoded by LOC100760815 or Maob.
- hydrogen peroxide + dopaminium(1+) ⇌ 2 h2o + dopamine o-quinone in the cytosol. RE3095, encoded by Tpo or Prdx6.
- reduced glutathione + dopamine o-quinone ⇌ 5-s-glutathionyl-dopamine in the cytosol. RE2296, encoded by LOC100750644.
- udp-d-glucuronate + dopaminium(1+) → H+ + udp c9h11n2o12p2 + dopamine-4-o-glucuronide in the cytosol. Dopamine 4-O-Glucuronidation, encoded by (Chpf and Chsy1) or Chsy3 or Csgalnact2 or Csgalnact1.
- udp-d-glucuronate + dopaminium(1+) → H+ + udp c9h11n2o12p2 + dopamine-3-o-glucuronide in the cytosol. Dopamine 3-O-Glucuronidation, encoded by (Chsy1 and Chpf) or (Chsy3 and Chpf) or Csgalnact1 or Csgalnact2.
- h2o + 5-s-glutathionyl-l-dopa ⇌ l-glutamate(1-) + 5-s-cysteinylglycine dopa in the extracellular space. Gamma-Glutamyltransferase, encoded by Ggt5.
- h2o + o2 + methylamine → ammonium + hydrogen peroxide + formaldehyde in the cytosol. Methylamine oxidase (EC 1.4.3.21, 1.4.3.6), encoded by Aoc3 or LOC100763954 or Aoc2 or LOC100771382.
- NAD+ + reduced glutathione + formaldehyde ⇌ H+ + NADH + s-formylglutathione in the cytosol. formaldehyde dehydrogenase (EC 1.1.1.284, 1.2.1.1), encoded by Adh5.
- h2o + s-formylglutathione → H+ + reduced glutathione + formate in the cytosol. S-Formylglutathione hydralase, encoded by Esd.
- reduced glutathione + l-dopaquinone ⇌ 5-s-glutathionyl-l-dopa in the cytosol. RE1916, encoded by LOC100750644.
- o2 + 2 5,6-Dihydroxyindole → 2 h2o + 2 indole-5,6-quinone in the cytosol. 5, 6-Dihydroxyindole:Oxygen Oxidoreductase, encoded by LOC100752294.
- 2-oxoglutarate + l-tyrosine ⇌ l-glutamate(1-) + 3-(4-hydroxyphenyl)pyruvate in the cytosol. tyrosine transaminase (EC 2.6.1.1, 2.6.1.5, 2.6.1.57), encoded by Got1 or Tat.
- o2 + 3-(4-hydroxyphenyl)pyruvate → co2 + homogentisate c8h7o4 in the cytosol. 4-Hydroxyphenylpyruvate:oxygen oxidoreductase (EC 1.13.11.27), encoded by Hpd.
- o2 + homogentisate c8h7o4 → H+ + 4 maleylacetoacetate c8h6o6 in the cytosol. Homogentisate:oxygen 1,2-oxidoreductase (decyclizing) (EC 1.13.11.5), encoded by Hgd.
- 4 maleylacetoacetate c8h6o6 → 4 fumarylacetoacetate c8h6o6 in the cytosol. Maleylacetoacetate Isomerase (EC 5.2.1.2), encoded by Gstz1.
- h2o + 4 fumarylacetoacetate c8h6o6 → fumarate + H+ + acetoacetate in the cytosol. fumarylacetoacetase (EC 3.7.1.2), encoded by Fah.
- 2-oxoglutarate + l-tyrosine ⇌ l-glutamate(1-) + 3-(4-hydroxyphenyl)pyruvate in the mitochondrion. tyrosine transaminase, mitochondrial, encoded by Tat or Got2.
- 3-iodo-l-tyrosine + iodine c → H+ + iodide + 3,5-diiodo-l-tyrosine in the cytosol. Iodide:hydrogen-peroxide oxidoreductase 2 (EC 1.11.1.8), encoded by Tpo.
- hydrogen peroxide + 3-iodo-l-tyrosine + 3,5-diiodo-l-tyrosine → 2 h2o + 2-aminoacrylate + triiodothyronine in the cytosol. Iodide:hydrogen-peroxide oxidoreductase 3 (EC 1.11.1.8), encoded by Tpo.
- hydrogen peroxide + 2 3,5-diiodo-l-tyrosine → 2 h2o + 2-aminoacrylate + l-thyroxine in the cytosol. Iodide:hydrogen-peroxide oxidoreductase 4 (EC 1.11.1.8), encoded by Tpo.
- 2 H+ + hydrogen peroxide + 2 iodide → 2 h2o + iodine c in the cytosol. thyroid peroxidase (EC 1.11.1.8), encoded by Tpo.
- l-tyrosine + iodine c → H+ + iodide + 3-iodo-l-tyrosine in the cytosol. Iodide:hydrogen-peroxide oxidoreductase (EC 1.11.1.8), encoded by Tpo.

Genes: LOC100760081, LOC100767633, Adh5, LOC100759594, LOC100767061, Adh7, Comt, Aldh1a3, Aldh3b2, LOC100756470, LOC100757371, LOC100755596, Hpd, Ddc, LOC100760815, Maob, Aoc3, LOC100771382, Aoc2, Moxd1, Dbh, Fah, Ggt5, Hgd, Tpo, Gstz1, LOC100763954, Pnmt, LOC100750644, Prdx6, Comtd1, Esd, LOC100752294, Got1, Tat, Got2, Chpf, Chsy1, Chsy3, Csgalnact2, Csgalnact1, Akr1a1